AGORA2 Salmonella enterica subsp enterica serovar Agona str 50 E 08: genome-scale metabolic model of Salmonella enterica subsp enterica serovar Agona str 50 E 08 (version 2.01)
AGORA2 reconstructs the metabolism of human-associated microbes: drafts from KBase/ModelSEED refined with the DEMETER pipeline (Heinken et al. 2023, PMID 36658342).

The model has 2335 reactions, 2122 metabolites and 1420 genes. Metabolites by compartment: cytosol 1706, extracellular space 208, periplasm 208.

Subsystems (reactions, genes):
- Transport, periplasmatic: 433, 0
- Exchange/demand reaction: 223, 110
- Glycerophospholipid metabolism: 205, 69
- Fatty acid synthesis: 131, 11
- Nucleotide interconversion: 84, 67
- Xenobiotics metabolism: 45, 41
- Arginine and proline metabolism: 44, 67
- Cell wall biosynthesis: 38, 40
- Glycolysis/gluconeogenesis: 37, 62
- Vitamin B12 metabolism: 36, 29
- Valine, leucine, and isoleucine metabolism: 35, 39
- Pyruvate metabolism: 33, 63
- Reactions with no subsystem: 32, 22
- Pentose phosphate pathway: 30, 54
- Lipopolysaccharide biosynthesis: 30, 30
- Fructose and mannose metabolism: 29, 59
- Pentose and glucuronate interconversions: 28, 51
- Methionine and cysteine metabolism: 28, 36
- Folate metabolism: 28, 29
- Starch and sucrose metabolism: 24, 25
- Flavonoid, isoflavonoid, and polyphenol metabolism: 24, 22
- Ubiquinone and other terpenoid-quinone biosynthesis: 23, 17
- Citric acid cycle: 23, 39
- Pyrimidine synthesis: 23, 21
- Lysine metabolism: 22, 24
- Fatty acid oxidation: 21, 19
- Glycine, serine, alanine, and threonine metabolism: 21, 36
- Tyrosine metabolism: 20, 30
- Aminosugar metabolism: 20, 29
- NAD metabolism: 20, 30
- Biotin metabolism: 19, 13
- Histidine metabolism: 19, 26
- Terpenoid backbone biosynthesis: 19, 18
- Phenylalanine metabolism: 19, 30
- Miscellaneous: 18, 29
- Peptide metabolism: 18, 9
- Inositol phosphate metabolism: 17, 21
- Purine catabolism: 17, 23
- Propanoate metabolism: 16, 35
- Pyrimidine catabolism: 16, 21
- Tryptophan metabolism: 16, 25
- Vitamin B6 metabolism: 15, 23
- Vitamin B2 metabolism: 15, 19
- Thiamine metabolism: 15, 23
- CoA synthesis: 13, 12
- Glyoxylate and dicarboxylate metabolism: 13, 36
- Glutathione metabolism: 13, 24
- Purine synthesis: 13, 13
- Glutamate metabolism: 12, 18
- Alanine and aspartate metabolism: 12, 19
- Drug metabolism: 11, 2
- Sulfur metabolism: 10, 18
- Sphingolipid metabolism: 10, 7
- Ascorbate and aldarate metabolism: 9, 17
- Butanoate metabolism: 9, 10
- Aminobenzoate degradation: 9, 11
- Heme synthesis: 9, 11
- Galactose metabolism: 9, 20
- Beta-alanine metabolism: 8, 17
- Urea cycle: 8, 20
- Others: 7, 10
- Plant polysaccharide degradation: 6, 4
- N-glycan degradation: 6, 7
- Nucleotide sugar metabolism: 6, 14
- Unassigned: 6, 14
- Methane metabolism: 5, 6
- Cholesterol metabolism: 5, 4
- Nucleotide salvage pathway: 4, 6
- Phenylpropanoid biosynthesis: 4, 2
- Steroid metabolism: 4, 6
- Squalene and cholesterol synthesis: 4, 7
- Geraniol degradation: 4, 9
- Nitrogen metabolism: 4, 4
- Vitamin A metabolism: 4, 8
- Zeatin biosynthesis: 3, 3
- Fluorobenzoate degradation: 3, 1
- Tetrahydrobiopterin metabolism: 3, 2
- Primary amine metabolism: 3, 3
- Bile acid metabolism: 3, 2
- Fatty acid biosynthesis: 3, 2
- Taurine and hypotaurine metabolism: 3, 7
- Selenoamino acid metabolism: 3, 4
- ROS detoxification: 3, 9
- Toluene degradation: 2, 3
- Atrazine degradation: 2, 2
- Benzoate degradation: 2, 3
- Oxidative phosphorylation: 2, 4
- Biosynthesis of siderophore group nonribosomal peptides: 2, 3
- Nicotine degradation: 2, 3
- tRNA Charging: 2, 3
- Xylene degradation: 2, 2
- Histone phosphorylation: 2, 5
- Limonene and pinene degradation: 2, 3
- Naphthalene degradation: 2, 2
- CoA catabolism: 2, 3
- Isoquinoline alkaloid biosynthesis: 2, 2
- Carbon fixation pathways in prokaryotes: 1, 4
- alpha-Linolenic acid metabolism: 1, 1
- Glycine, serine and threonine metabolism: 1, 1
- Phosphonate and phosphinate metabolism: 1, 1
- Transport, extracellular: 1, 0
- C5-branched dibasic acid metabolism: 1, 2
- Arachidonic acid metabolism: 1, 2
- O-glycan degradation: 1, 2
- D-Arginine and D-ornithine metabolism: 1, 2
- Oxalate metabolism: 1, 2
- Cyanoamino acid metabolism: 1, 3
- Aminophosphonate metabolism: 1, 2
- Lipoate metabolism: 1, 2
- Phosphatidylinositol phosphate metabolism: 1, 1
- Carbon fixation in photosynthetic organisms: 1, 1
- Bile acid synthesis: 1, 5